Biosynthesis of cofactors - Caulobacter segnis (part 2 of 2)
KEGG pathway cse01240
Organism: Caulobacter segnis (Prokaryotes > Bacteria > Alphaproteobacteria > Caulobacter)
The steps and any description are KEGG's general ones. This genome's genes are matched to them by orthology.

[Ubiquinone biosynthesis, prokaryotes, chorismate (+ polyprenyl-PP) => ubiquinol (module M00117, partly present)]
(3) 4-Hydroxy-3-polyprenylbenzoate => 2-Polyprenylphenol. 2-Polyprenylphenol + CO2 <=> 4-Hydroxy-3-polyprenylbenzoate (R04985, EC 4.1.1.98). Catalysed by 4-hydroxy-3-polyprenylbenzoate decarboxylase: Cseg_3843; flavin prenyltransferase: Cseg_0631.
(4) 2-Polyprenylphenol => 2-Polyprenyl-6-hydroxyphenol. Reaction R08768. No gene is listed for this step.
(5) 2-Polyprenyl-6-hydroxyphenol => 2-Polyprenyl-6-methoxyphenol. 2-Polyprenyl-6-hydroxyphenol + S-Adenosyl-L-methionine <=> 2-Polyprenyl-6-methoxyphenol + S-Adenosyl-L-homocysteine (R08769, EC 2.1.1.222). Catalysed by 2-polyprenyl-6-hydroxyphenyl methylase / 3-demethylubiquinone-9 3-methyltransferase: Cseg_0893.
(6) 2-Polyprenyl-6-methoxyphenol => 2-Methoxy-6-all-trans-polyprenyl-1,4-benzoquinol. 2-Polyprenyl-6-methoxyphenol + Oxygen <=> 2-Methoxy-6-all-trans-polyprenyl-1,4-benzoquinol + H2O (R12658, EC 1.14.13.-). Catalysed by 2-octaprenyl-6-methoxyphenol hydroxylase: Cseg_0106.
(7) 2-Methoxy-6-all-trans-polyprenyl-1,4-benzoquinol => 5-Methoxy-2-methyl-3-(all-trans-polyprenyl)benzene-1,4-diol. S-Adenosyl-L-methionine + 2-Methoxy-6-all-trans-polyprenyl-1,4-benzoquinol <=> S-Adenosyl-L-homocysteine + 5-Methoxy-2-methyl-3-(all-trans-polyprenyl)benzene-1,4-diol (R09737, EC 2.1.1.201). Catalysed by demethylmenaquinone methyltransferase / 2-methoxy-6-polyprenyl-1,4-benzoquinol methylase: Cseg_4157.
(8) 5-Methoxy-2-methyl-3-(all-trans-polyprenyl)benzene-1,4-diol => 3-Demethylubiquinol. 5-Methoxy-2-methyl-3-(all-trans-polyprenyl)benzene-1,4-diol + Reduced acceptor + Oxygen <=> 3-Demethylubiquinol + Acceptor + H2O (R12067, EC 1.14.99.60). Catalysed by 3-demethoxyubiquinol 3-hydroxylase: Cseg_2847.
(9) 3-Demethylubiquinol => Ubiquinol. S-Adenosyl-L-methionine + 3-Demethylubiquinol <=> S-Adenosyl-L-homocysteine + Ubiquinol (R12657, EC 2.1.1.64). Catalysed by 2-polyprenyl-6-hydroxyphenyl methylase / 3-demethylubiquinone-9 3-methyltransferase: Cseg_0893.

[De novo pyrimidine biosynthesis, glutamine (+ PRPP) => UMP (module M00051, partly present)]
(1) L-Glutamine => Carbamoyl phosphate. 2 ATP + L-Glutamine + HCO3- + H2O <=> 2 ADP + Orthophosphate + L-Glutamate + Carbamoyl phosphate (R00575, EC 6.3.5.5). Catalysed by carbamoyl-phosphate synthase large subunit: Cseg_0947; carbamoyl-phosphate synthase small subunit: Cseg_0965.
(2) Carbamoyl phosphate => N-Carbamoyl-L-aspartate. Carbamoyl phosphate + L-Aspartate <=> Orthophosphate + N-Carbamoyl-L-aspartate (R01397, EC 2.1.3.2). Catalysed by aspartate carbamoyltransferase catalytic subunit: Cseg_2774.
(3) N-Carbamoyl-L-aspartate => (S)-Dihydroorotate. (S)-Dihydroorotate + H2O <=> N-Carbamoyl-L-aspartate (R01993, EC 3.5.2.3). Catalysed by dihydroorotase: Cseg_0366, Cseg_2775.
(4) (S)-Dihydroorotate => Orotate. (S)-Dihydroorotate + Quinone <=> Orotate + Hydroquinone (R01868, EC 1.3.5.2). Catalysed by dihydroorotate dehydrogenase: Cseg_0407.
(5) Orotate + 5-Phospho-alpha-D-ribose 1-diphosphate => Orotidine 5'-phosphate. Orotidine 5'-phosphate + Diphosphate <=> Orotate + 5-Phospho-alpha-D-ribose 1-diphosphate (R01870, EC 2.4.2.10). Catalysed by orotate phosphoribosyltransferase: Cseg_2649.
(6) Orotidine 5'-phosphate => UMP. Orotidine 5'-phosphate <=> UMP + CO2 (R00965, EC 4.1.1.23). Catalysed by orotidine-5'-phosphate decarboxylase: Cseg_0104.

[Siroheme biosynthesis, glutamyl-tRNA => siroheme (module M00846, partly present)]
(1) L-Glutamyl-tRNA(Glu) => (S)-4-Amino-5-oxopentanoate. Reaction R04109. No gene is listed for this step.
(2) (S)-4-Amino-5-oxopentanoate => 5-Aminolevulinate. Reaction R02272 (Cseg_0815), as in step 3 of module M00121.
(3) 5-Aminolevulinate => Porphobilinogen. Reaction R00036 (Cseg_1647), as in step 4 of module M00121.
(4) Porphobilinogen => Hydroxymethylbilane. Reaction R00084 (Cseg_0063), as in step 5 of module M00121.
(5) Hydroxymethylbilane => Uroporphyrinogen III. Reaction R03165 (Cseg_0064), as in step 6 of module M00121.
(6) Uroporphyrinogen III => Precorrin 2. 2 S-Adenosyl-L-methionine + Uroporphyrinogen III <=> 2 S-Adenosyl-L-homocysteine + Precorrin 2 (R03194, EC 2.1.1.107). Catalysed by uroporphyrin-III C-methyltransferase: Cseg_1244, Cseg_2055.
(7) Precorrin 2 => Sirohydrochlorin. Precorrin 2 + NAD+ <=> Sirohydrochlorin + NADH + H+ (R03947, EC 1.3.1.76). Catalysed by precorrin-2 dehydrogenase: Cseg_0047.
(8) Sirohydrochlorin => Siroheme. Reaction R02864. No gene is listed for this step.

[Thiamine biosynthesis, prokaryotes, AIR (+ DXP/glycine) => TMP/TPP (module M00895, partly present)]
(1) Sulfur-carrier protein => Adenylyl-[sulfur-carrier protein]. Reaction R07459. No gene is listed for this step.
(2) Adenylyl-[sulfur-carrier protein] => Thiocarboxy-[sulfur-carrier protein]. Reaction R07461. No gene is listed for this step.
(3) New starting compound: Glycine => Iminoglycine. Glycine + Oxygen <=> Iminoglycine + Hydrogen peroxide (R07463, EC 1.4.3.19). Catalysed by glycine oxidase: Cseg_3108.
(4) 1-Deoxy-D-xylulose 5-phosphate + Iminoglycine + Thiocarboxy-[sulfur-carrier protein] => 2-[(2R,5Z)-2-Carboxy-4-methylthiazol-5(2H)-ylidene]ethyl phosphate. 1-Deoxy-D-xylulose 5-phosphate + Iminoglycine + Thiocarboxy-[sulfur-carrier protein] <=> 2-[(2R,5Z)-2-Carboxy-4-methylthiazol-5(2H)-ylidene]ethyl phosphate + Sulfur-carrier protein + 2 H2O (R10247, EC 2.8.1.10). Catalysed by thiazole synthase: Cseg_2170.
(5) 2-[(2R,5Z)-2-Carboxy-4-methylthiazol-5(2H)-ylidene]ethyl phosphate => 2-(2-Carboxy-4-methylthiazol-5-yl)ethyl phosphate. Reaction R09977. No gene is listed for this step.
(6) New starting compound: Aminoimidazole ribotide => 4-Amino-2-methyl-5-(phosphooxymethyl)pyrimidine. Aminoimidazole ribotide + S-Adenosyl-L-methionine <=> 4-Amino-2-methyl-5-(phosphooxymethyl)pyrimidine + 5'-Deoxyadenosine + L-Methionine + Formate + CO (R03472, EC 4.1.99.17). Catalysed by phosphomethylpyrimidine synthase: Cseg_1401.
(7) 4-Amino-2-methyl-5-(phosphooxymethyl)pyrimidine => 4-Amino-5-hydroxymethyl-2-methylpyrimidine diphosphate. ATP + 4-Amino-2-methyl-5-(phosphooxymethyl)pyrimidine <=> ADP + 4-Amino-5-hydroxymethyl-2-methylpyrimidine diphosphate (R04509, EC 2.7.4.7). Catalysed by hydroxymethylpyrimidine/phosphomethylpyrimidine kinase: Cseg_0697.
(8) 4-Amino-5-hydroxymethyl-2-methylpyrimidine diphosphate + 2-(2-Carboxy-4-methylthiazol-5-yl)ethyl phosphate => Thiamin monophosphate. 4-Amino-5-hydroxymethyl-2-methylpyrimidine diphosphate + 2-(2-Carboxy-4-methylthiazol-5-yl)ethyl phosphate <=> Thiamin monophosphate + Diphosphate + CO2 (R10712, EC 2.5.1.3). Catalysed by thiamine-phosphate pyrophosphorylase: Cseg_0655, Cseg_4242.
(9) Thiamin monophosphate => Thiamin diphosphate. ATP + Thiamin monophosphate <=> ADP + Thiamin diphosphate (R00617, EC 2.7.4.16). Catalysed by thiamine-monophosphate kinase: Cseg_1661.

[Pyridoxal phosphate biosynthesis, erythrose-4P => pyridoxal-P (module M00124, partly present)]
(1) D-Erythrose 4-phosphate <=> 4-Phospho-D-erythronate. Reaction R01825. No gene is listed for this step.
(2) 4-Phospho-D-erythronate <=> 2-Oxo-3-hydroxy-4-phosphobutanoate. Reaction R04210. No gene is listed for this step.
(3) 2-Oxo-3-hydroxy-4-phosphobutanoate <=> O-Phospho-4-hydroxy-L-threonine. O-Phospho-4-hydroxy-L-threonine + 2-Oxoglutarate <=> 2-Oxo-3-hydroxy-4-phosphobutanoate + L-Glutamate (R05085, EC 2.6.1.52). Catalysed by phosphoserine aminotransferase: Cseg_0704.
(4) O-Phospho-4-hydroxy-L-threonine => 2-Amino-3-oxo-4-phosphonooxybutyrate. O-Phospho-4-hydroxy-L-threonine + NAD+ <=> 2-Amino-3-oxo-4-phosphonooxybutyrate + NADH + H+ (R05681, EC 1.1.1.262). Catalysed by 4-hydroxythreonine-4-phosphate dehydrogenase: Cseg_2293.
(5) 2-Amino-3-oxo-4-phosphonooxybutyrate => 3-Amino-2-oxopropyl phosphate. 2-Amino-3-oxo-4-phosphonooxybutyrate <=> 3-Amino-2-oxopropyl phosphate + CO2 (R07406, EC 1.1.1.262). Catalysed by 4-hydroxythreonine-4-phosphate dehydrogenase: Cseg_2293.
(6) 3-Amino-2-oxopropyl phosphate => Pyridoxine phosphate. 3-Amino-2-oxopropyl phosphate + 1-Deoxy-D-xylulose 5-phosphate <=> Pyridoxine phosphate + Orthophosphate + 2 H2O (R05838, EC 2.6.99.2). Catalysed by pyridoxine 5-phosphate synthase: Cseg_2647.
(7) Pyridoxine phosphate => Pyridoxal phosphate. Pyridoxine phosphate + Oxygen <=> Hydrogen peroxide + Pyridoxal phosphate (R00278, EC 1.4.3.5). Catalysed by pyridoxamine 5'-phosphate oxidase: Cseg_3368.

[Pyrimidine ribonucleotide biosynthesis, UMP => UDP/UTP,CDP/CTP (module M00052, partly present)]
(1) UMP <=> UDP. Reaction R00158. No gene is listed for this step.
(2) UDP <=> UTP. ATP + UDP <=> ADP + UTP (R00156, EC 2.7.4.6). Catalysed by nucleoside-diphosphate kinase: Cseg_2277.
(3) UTP => CTP. ATP + UTP + Ammonia <=> ADP + Orthophosphate + CTP (R00571, EC 6.3.4.2). Catalysed by CTP synthase: Cseg_1961. Alternatively: ATP + UTP + L-Glutamine + H2O <=> ADP + Orthophosphate + CTP + L-Glutamate (R00573, EC 6.3.4.2). Catalysed by CTP synthase: Cseg_1961.
(4) CTP <=> CDP. ATP + CDP <=> ADP + CTP (R00570, EC 2.7.4.6). Catalysed by nucleoside-diphosphate kinase: Cseg_2277.

[Pantothenate biosynthesis, valine/L-aspartate => pantothenate (module M00119, partly present)]
(1) L-Valine <=> 3-Methyl-2-oxobutanoic acid. L-Valine + 2-Oxoglutarate <=> 3-Methyl-2-oxobutanoic acid + L-Glutamate (R01214, EC 2.6.1.42). Catalysed by branched-chain amino acid aminotransferase: Cseg_0565.
(2) 3-Methyl-2-oxobutanoic acid => 2-Dehydropantoate. 5,10-Methylenetetrahydrofolate + 3-Methyl-2-oxobutanoic acid + H2O <=> Tetrahydrofolate + 2-Dehydropantoate (R01226, EC 2.1.2.11). Catalysed by 3-methyl-2-oxobutanoate hydroxymethyltransferase: Cseg_2325.
(3) 2-Dehydropantoate => (R)-Pantoate. Reaction R02472. No gene is listed for this step.
(4) New starting compound: L-Aspartate => beta-Alanine. L-Aspartate <=> beta-Alanine + CO2 (R00489, EC 4.1.1.11). Catalysed by aspartate 1-decarboxylase: Cseg_2946.
(5) (R)-Pantoate + beta-Alanine => Pantothenate. ATP + (R)-Pantoate + beta-Alanine <=> AMP + Diphosphate + Pantothenate (R02473, EC 6.3.2.1). Catalysed by pantoate--beta-alanine ligase: Cseg_2814.

[C1-unit interconversion, prokaryotes (module M00140, partly present)]
(1) Tetrahydrofolate => 5,10-Methylenetetrahydrofolate. 5,10-Methylenetetrahydrofolate + Glycine + H2O <=> Tetrahydrofolate + L-Serine (R00945, EC 2.1.2.1). Catalysed by glycine hydroxymethyltransferase: Cseg_1657.
(2) 5,10-Methylenetetrahydrofolate <=> 5,10-Methenyltetrahydrofolate. 5,10-Methylenetetrahydrofolate + NADP+ <=> 5,10-Methenyltetrahydrofolate + NADPH (R01220, EC 1.5.1.5). Catalysed by methylenetetrahydrofolate dehydrogenase (NADP+) / methenyltetrahydrofolate cyclohydrolase: Cseg_2667.
(3) 5,10-Methenyltetrahydrofolate <=> 10-Formyltetrahydrofolate. 5,10-Methenyltetrahydrofolate + H2O <=> 10-Formyltetrahydrofolate + H+ (R01655, EC 3.5.4.9). Catalysed by methylenetetrahydrofolate dehydrogenase (NADP+) / methenyltetrahydrofolate cyclohydrolase: Cseg_2667.
(4) 10-Formyltetrahydrofolate => Tetrahydrofolate. Reaction R00943. No gene is listed for this step.

[Further reactions]
- Hydrogenobyrinate a,c diamide => Cob(II)yrinate a,c diamide. Hydrogenobyrinate a,c diamide + Cobalt ion + ATP + H2O <=> Cob(II)yrinate a,c diamide + Orthophosphate + ADP + H+ (R05227, EC 6.6.1.2). Catalysed by cobaltochelatase CobS: Cseg_3514; cobaltochelatase CobT: Cseg_3700.
- 5-Amino-6-(1-D-ribitylamino)uracil + L-3,4-Dihydroxybutan-2-one 4-phosphate => 6,7-Dimethyl-8-(D-ribityl)lumazine. 5-Amino-6-(1-D-ribitylamino)uracil + L-3,4-Dihydroxybutan-2-one 4-phosphate <=> 6,7-Dimethyl-8-(D-ribityl)lumazine + 2 H2O + Orthophosphate (R04457, EC 2.5.1.78). Catalysed by 6,7-dimethyl-8-ribityllumazine synthase: Cseg_1659.
- Riboflavin => FMN. ATP + Riboflavin <=> ADP + FMN (R00549, EC 2.7.1.26). Catalysed by riboflavin kinase / FMN adenylyltransferase: Cseg_3678.
- FMN => FAD. ATP + FMN <=> Diphosphate + FAD (R00161, EC 2.7.7.2). Catalysed by riboflavin kinase / FMN adenylyltransferase: Cseg_3678.
- Demethylmenaquinol => Menaquinol. Demethylmenaquinol + S-Adenosyl-L-methionine <=> Menaquinol + S-Adenosyl-L-homocysteine (R09736, EC 2.1.1.163). Catalysed by demethylmenaquinone methyltransferase / 2-methoxy-6-polyprenyl-1,4-benzoquinol methylase: Cseg_4157.
- Coproporphyrin III => Fe-coproporphyrin III. Fe-coproporphyrin III + 2 H+ <=> Coproporphyrin III + Fe2+ (R11329, EC 4.99.1.9). Catalysed by protoporphyrin/coproporphyrin ferrochelatase: Cseg_4226.
- Glycine => 5-Aminolevulinate. Succinyl-CoA + Glycine <=> 5-Aminolevulinate + CoA + CO2 (R00830, EC 2.3.1.37). Catalysed by 5-aminolevulinate synthase: Cseg_1655.
- D-Glucose 1-phosphate => UDP-glucose. UTP + D-Glucose 1-phosphate <=> Diphosphate + UDP-glucose (R00289, EC 2.7.7.9). Catalysed by UTP--glucose-1-phosphate uridylyltransferase: Cseg_4126.
- UDP-glucose => UDP-glucuronate. UDP-glucose + H2O + 2 NAD+ <=> UDP-glucuronate + 2 NADH + 2 H+ (R00286, EC 1.1.1.22). Catalysed by UDPglucose 6-dehydrogenase: Cseg_0087, Cseg_0502.
- L-Gulonate => L-Gulono-1,4-lactone. L-Gulono-1,4-lactone + H2O <=> L-Gulonate (R02933, EC 3.1.1.17). Catalysed by gluconolactonase: Cseg_1291, Cseg_2660.
- Thiamin monophosphate => Thiamine. Thiamin monophosphate + H2O <=> Thiamine + Orthophosphate (R02135, EC 3.1.3.1). Catalysed by alkaline phosphatase: Cseg_1675.
- 3-Aminopropanal => beta-Alanine. 3-Aminopropanal + NAD+ + H2O <=> beta-Alanine + NADH + H+ (R00904, EC 1.2.1.3). Catalysed by aldehyde dehydrogenase (NAD+): Cseg_0581.
- 8-Amino-7-(carboxyamino)nonanoate => Dethiobiotin. 8-Amino-7-(carboxyamino)nonanoate + ATP <=> Dethiobiotin + ADP + Orthophosphate (R12934, EC 6.3.3.3). Catalysed by dethiobiotin synthetase: Cseg_2628.
- Chorismate => 4-Amino-4-deoxychorismate. Chorismate + L-Glutamine <=> 4-Amino-4-deoxychorismate + L-Glutamate (R01716, EC 2.6.1.85). Catalysed by para-aminobenzoate synthetase component I: Cseg_3450.
- Phylloquinone => Phylloquinol. Phylloquinone + NADH + H+ <=> Phylloquinol + NAD+ (R03816, EC 1.6.5.2). Catalysed by NAD(P)H dehydrogenase (quinone): Cseg_0130, Cseg_1951; NAD(P)H dehydrogenase (quinone): Cseg_0327.
- Heme => Heme O. Heme + H2O + trans,trans-Farnesyl diphosphate <=> Heme O + Diphosphate (R07411, EC 2.5.1.141). Catalysed by heme o synthase: Cseg_0285.
- GTP => 7,8-Dihydroneopterin 3'-triphosphate. GTP + H2O <=> 7,8-Dihydroneopterin 3'-triphosphate + Formate (R00424, EC 3.5.4.16). Catalysed by GTP cyclohydrolase IA: Cseg_0523.
- 7,8-Dihydroneopterin 3'-triphosphate => 6-Pyruvoyltetrahydropterin. 7,8-Dihydroneopterin 3'-triphosphate <=> 6-Pyruvoyltetrahydropterin + Triphosphate (R04286, EC 4.2.3.12). Catalysed by 6-pyruvoyltetrahydropterin/6-carboxytetrahydropterin synthase: Cseg_0801, Cseg_1880.
- 4-Methyl-5-(2-phosphooxyethyl)thiazole + 4-Amino-5-hydroxymethyl-2-methylpyrimidine diphosphate => Thiamin monophosphate. 4-Amino-5-hydroxymethyl-2-methylpyrimidine diphosphate + 4-Methyl-5-(2-phosphooxyethyl)thiazole <=> Diphosphate + Thiamin monophosphate (R03223, EC 2.5.1.3). Catalysed by thiamine-phosphate pyrophosphorylase: Cseg_0655, Cseg_4242.
- Menaquinone => Menaquinol. Menaquinone + H+ + NADH <=> Menaquinol + NAD+ (R02964, EC 1.6.5.2). Catalysed by NAD(P)H dehydrogenase (quinone): Cseg_0130, Cseg_1951; NAD(P)H dehydrogenase (quinone): Cseg_0327.
- NAD+ => NADP+. ATP + NAD+ <=> ADP + NADP+ (R00104, EC 2.7.1.23). Catalysed by NAD+ kinase: Cseg_2663.
- Dihydrofolate <=> Folate. Dihydrofolate + NAD+ <=> Folate + NADH + H+ (R02235, EC 1.5.1.3). Catalysed by dihydrofolate reductase: Cseg_1294.
- Folate => Tetrahydrofolate. Tetrahydrofolate + 2 NAD+ <=> Folate + 2 NADH + 2 H+ (R00937, EC 1.5.1.3). Catalysed by dihydrofolate reductase: Cseg_1294.
- Tetrahydrofolate <=> THF-L-glutamate. ATP + Tetrahydrofolate + L-Glutamate <=> ADP + Orthophosphate + THF-L-glutamate (R00942, EC 6.3.2.17). Catalysed by dihydrofolate synthase / folylpolyglutamate synthase: Cseg_0144.
- Folate => Tetrahydrofolate. Tetrahydrofolate + 2 NADP+ <=> Folate + 2 NADPH + 2 H+ (R00940, EC 1.5.1.3). Catalysed by dihydrofolate reductase: Cseg_1294.
- Dihydrofolate <=> Folate. Dihydrofolate + NADP+ <=> Folate + NADPH + H+ (R02236, EC 1.5.1.3). Catalysed by dihydrofolate reductase: Cseg_1294.
- UDP-glucuronate <=> UDP-D-galacturonate (R01385, EC 5.1.3.6). Catalysed by UDP-glucuronate 4-epimerase: Cseg_0088.
- 4-Amino-5-hydroxymethyl-2-methylpyrimidine => 4-Amino-2-methyl-5-(phosphooxymethyl)pyrimidine. ATP + 4-Amino-5-hydroxymethyl-2-methylpyrimidine <=> ADP + 4-Amino-2-methyl-5-(phosphooxymethyl)pyrimidine (R03471, EC 2.7.1.49). Catalysed by hydroxymethylpyrimidine/phosphomethylpyrimidine kinase: Cseg_0697.
- Enzyme N6-(dihydrolipoyl)lysine <=> Enzyme N6-(lipoyl)lysine. Enzyme N6-(dihydrolipoyl)lysine + NAD+ <=> Enzyme N6-(lipoyl)lysine + NADH + H+ (R07618, EC 1.8.1.4). Catalysed by dihydrolipoyl dehydrogenase: Cseg_1971, Cseg_3801.
- Pyridoxal <=> Pyridoxal phosphate. ATP + Pyridoxal <=> ADP + Pyridoxal phosphate (R00174, EC 2.7.1.35). Catalysed by pyridoxine kinase: Cseg_0218.
- L-Methionine => S-Adenosyl-L-methionine. Orthophosphate + Diphosphate + S-Adenosyl-L-methionine <=> ATP + L-Methionine + H2O (R00177, EC 2.5.1.6). Catalysed by S-adenosylmethionine synthetase: Cseg_0024.
- Cob(I)alamin => Cobamide coenzyme. ATP + Cob(I)alamin <=> Triphosphate + Cobamide coenzyme (R01492, EC 2.5.1.17). Catalysed by cob(I)alamin adenosyltransferase: Cseg_3661; cob(I)alamin adenosyltransferase: Cseg_1584.
- Pyridoxine <=> Pyridoxine phosphate. ATP + Pyridoxine <=> ADP + Pyridoxine phosphate (R01909, EC 2.7.1.35). Catalysed by pyridoxine kinase: Cseg_0218.
- 3-(4-Hydroxyphenyl)pyruvate => Homogentisate. 3-(4-Hydroxyphenyl)pyruvate + Oxygen <=> Homogentisate + CO2 (R02521, EC 1.13.11.27). Catalysed by 4-hydroxyphenylpyruvate dioxygenase: Cseg_1156.
- L-Cysteine => [Enzyme]-S-sulfanylcysteine. [Enzyme]-cysteine + L-Cysteine <=> [Enzyme]-S-sulfanylcysteine + L-Alanine (R07460, EC 2.8.1.7). Catalysed by cysteine desulfurase: Cseg_2152.
- 7,8-Dihydrobiopterin => Tetrahydrobiopterin. Tetrahydrobiopterin + NADP+ <=> 7,8-Dihydrobiopterin + NADPH + H+ (R11765, EC 1.5.1.3). Catalysed by dihydrofolate reductase: Cseg_1294.
- THF-polyglutamate <=> THF-polyglutamate. ATP + THF-polyglutamate(n) + L-Glutamate <=> ADP + Orthophosphate + THF-polyglutamate(n+1) (R04241, EC 6.3.2.17). Catalysed by dihydrofolate synthase / folylpolyglutamate synthase: Cseg_0144.

[Modules complete in this genome]
- Tetrahydrofolate biosynthesis, GTP => THF (M00126)
- Adenine ribonucleotide biosynthesis, IMP => ADP,ATP (M00049)
- NAD biosynthesis, aspartate => quinolinate => NAD (M00115)
- Glutathione biosynthesis, glutamate => glutathione (M00118)
- Coenzyme A biosynthesis, pantothenate => CoA (M00120)
- Biotin biosynthesis, pimeloyl-ACP/CoA => biotin (M00123)
- Lipoic acid biosynthesis, plants and bacteria, octanoyl-ACP => dihydrolipoyl-E2/H (M00881)
- Molybdenum cofactor biosynthesis, GTP => molybdenum cofactor (M00880)
